Aminobenzoate degradation - Micromonospora sp. B006
KEGG pathway micb00627
Organism: Micromonospora sp. B006 (Prokaryotes > Bacteria > Actinomycetota > Micromonospora)
The steps and any description are KEGG's general ones. This genome's genes are matched to them by orthology.
Class: Metabolism > Xenobiotics biodegradation and metabolism

Reactions
4-Hydroxyphenylglyoxylate => 4-Hydroxybenzaldehyde. 4-Hydroxyphenylglyoxylate <=> 4-Hydroxybenzaldehyde + CO2 (R02672, EC 4.1.1.7). Catalysed by benzoylformate decarboxylase: MicB006_1073.
alpha-Oxo-benzeneacetic acid => Benzaldehyde. alpha-Oxo-benzeneacetic acid <=> Benzaldehyde + CO2 (R01764, EC 4.1.1.7). Catalysed by benzoylformate decarboxylase: MicB006_1073.
Phenol => 4-Hydroxybenzoate. 4-Hydroxybenzoate <=> Phenol + CO2 (R01238, EC 4.1.1.61). Catalysed by flavin prenyltransferase: MicB006_0357.
Crotonoyl-CoA => (S)-3-Hydroxybutanoyl-CoA. (S)-3-Hydroxybutanoyl-CoA <=> Crotonoyl-CoA + H2O (R03026, EC 4.2.1.17). Catalysed by enoyl-CoA hydratase: MicB006_1275.
Thiobenzamide => Thiobenzamide S-oxide. Thiobenzamide + Oxygen + NADPH + H+ <=> Thiobenzamide S-oxide + NADP+ + H2O (R07836, EC 1.14.13.-). Catalysed by monooxygenase: MicB006_2323.
Thiobenzamide S-oxide => Thiobenzamide S,S-dioxide. Thiobenzamide S-oxide + NADPH + H+ + Oxygen <=> Thiobenzamide S,S-dioxide + NADP+ + H2O (R07837, EC 1.14.13.-). Catalysed by monooxygenase: MicB006_2323.
Benzamide => Benzoate. Benzamide + H2O <=> Benzoate + Ammonia (R05590, EC 3.5.1.4). Catalysed by amidase: MicB006_0975, MicB006_3965.
